Cardiolipin Biosynthesis CL(8:0/i-12:0/18:2(9Z,11Z)/20:0) (SMP0374574)

Organism: Homo sapiens
Category: Metabolite Pathway / Metabolic

Summary:
Cardiolipin (CL) is an important component of the inner mitochondrial membrane where it constitutes about 20% of the total lipid composition. It is essential for the optimal function of numerous enzymes that are involved in mitochondrial energy metabolism (Wikipedia). Cardiolipin biosynthesis occurs mainly in the mitochondria, but there also exists an alternative synthesis route for CDP-diacylglycerol that takes place in the endoplasmic reticulum. This second route may supplement this pathway. All membrane-localized enzymes are coloured dark green in the image. First, dihydroxyacetone phosphate (or glycerone phosphate) from glycolysis is used by the cytosolic enzyme glycerol-3-phosphate dehydrogenase [NAD(+)] to synthesize sn-glycerol 3-phosphate. Second, the mitochondrial outer membrane enzyme glycerol-3-phosphate acyltransferase esterifies an acyl-group to the sn-1 position of sn-glycerol 3-phosphate to form 1-acyl-sn-glycerol 3-phosphate (lysophosphatidic acid or LPA). Third, the enzyme 1-acyl-sn-glycerol-3-phosphate acyltransferase converts LPA into phosphatidic acid (PA or 1,2-diacyl-sn-glycerol 3-phosphate) by esterifying an acyl-group to the sn-2 position of the glycerol backbone. PA is then transferred to the inner mitochondrial membrane to continue cardiolipin synthesis. Fourth, magnesium-dependent phosphatidate cytidylyltransferase catalyzes the conversion of PA into CDP-diacylglycerol. Fifth, CDP-diacylglycerol--glycerol-3-phosphate 3-phosphatidyltransferase synthesizes phosphatidylglycerophosphate (PGP). Sixth, phosphatidylglycerophosphatase and protein-tyrosine phosphatase dephosphorylates PGP to form phosphatidylglycerol (PG). Last, cardiolipin synthase catalyzes the synthesis of cardiolipin by transferring a phosphatidyl group from a second CDP-diacylglycerol to PG. It requires a divalent metal cation cofactor.

Proteins:
Glycerol-3-phosphate dehydrogenase [NAD(+)], cytoplasmic (GPD1, P21695); 1-Acyl-sn-glycerol-3-phosphate acyltransferase epsilon (AGPAT5, Q9NUQ2); Phosphatidate cytidylyltransferase 2 (CDS2, O95674); CDP-diacylglycerol--glycerol-3-phosphate 3-phosphatidyltransferase, mitochondrial (PGS1, Q32NB8); Phosphatidylglycerophosphatase and protein-tyrosine phosphatase 1 (PTPMT1, Q8WUK0); Cardiolipin synthase (CRLS1, Q9UJA2); Glycerol-3-phosphate acyltransferase

Genes in the diagram:
GPAM

Metabolites:
Coenzyme A; Cytidine monophosphate; Cytidine triphosphate; Dihydroxyacetone phosphate; Glycerol 3-phosphate; Hydrogen Ion; Isododecanoyl-CoA; LysoPA(8:0/0:0); NAD; NADH; Octanoyl-CoA; PA(8:0/i-12:0); PG(16:0/16:0); Phosphate; Pyrophosphate; Water

Reactions among these elements:
1. Dihydroxyacetone phosphate + NADH => Glycerol 3-phosphate + NAD; enzyme: Glycerol-3-phosphate dehydrogenase [NAD(+)], cytoplasmic (GPD1)
2. Octanoyl-CoA + Glycerol 3-phosphate => Coenzyme A + LysoPA(8:0/0:0); enzyme: Glycerol-3-phosphate acyltransferase (GPAM)
3. LysoPA(8:0/0:0) + Isododecanoyl-CoA => Coenzyme A + PA(8:0/i-12:0); enzyme: 1-Acyl-sn-glycerol-3-phosphate acyltransferase epsilon

References:
PMID 16678169, PMID 21173190, PMID 22409430, PMID 16460752, PMID 24549054, PMID 7772607, PMID 14702039, PMID 17974005